Cofactor and Prosthetic Group Biosynthesis in Isoptericola variabilis 225
Subsystem of EMBL GEMs Isoptericola variabilis 225, a genome-scale metabolic model of Isoptericola variabilis 225. It holds 97 reactions and 91 genes.
The model file names no subsystems; reactions are grouped by the subsystem or pathway that their identifiers have in BiGG, VMH, KEGG or MetaCyc, so a group may be only a fragment of its pathway.

1. 4-amino-4-deoxychorismate synthase, EC 2.6.1.85
   Chorismate + L-Glutamine → 4-amino-4-deoxychorismate + L-Glutamate  (cytosol)
   Genes: WP_013837231.1 and WP_013838882.1

2. 4-aminobenzoate synthase, EC 4.1.3.38
   4-amino-4-deoxychorismate → 4-Aminobenzoate + H+ + Pyruvate  (cytosol)
   Genes: WP_013838770.1

3. Dihydropteroate synthase, EC 2.5.1.15
   4-Aminobenzoate + 6-hydroxymethyl-dihydropterin pyrophosphate → Dihydropteroate + Diphosphate  (cytosol)
   Genes: WP_013839748.1 or WP_049788416.1

4. Dihydrofolate synthase, EC 6.3.2.17
   ATP + Dihydropteroate + L-Glutamate → ADP + 7,8-Dihydrofolate + H+ + Phosphate  (cytosol)
   Genes: WP_013838332.1

5. Dihydrofolate reductase, EC 1.5.1.3
   7,8-Dihydrofolate + H+ + NADPH ⇌ NADP+ + 5,6,7,8-Tetrahydrofolate  (cytosol)
   Genes: WP_013839659.1

6. 1-deoxy-D-xylulose 5-phosphate synthase, EC 2.2.1.7
   Glyceraldehyde 3-phosphate + H+ + Pyruvate → CO2 + 1-deoxy-D-xylulose 5-phosphate  (cytosol)
   Genes: WP_013838903.1 or WP_041294733.1

7. 1-deoxy-D-xylulose reductoisomerase, EC 1.1.1.267
   1-deoxy-D-xylulose 5-phosphate + H+ + NADPH → 2-C-methyl-D-erythritol 4-phosphate + NADP+  (cytosol)
   Genes: WP_013838370.1

8. 2-C-methyl-D-erythritol 4-phosphate cytidylyltransferase, EC 2.7.7.60
   2-C-methyl-D-erythritol 4-phosphate + CTP + H+ → 4-(cytidine 5'-diphospho)-2-C-methyl-D-erythritol + Diphosphate  (cytosol)
   Genes: WP_013839721.1

9. 4-(cytidine 5'-diphospho)-2-C-methyl-D-erythritol kinase, EC 2.7.1.148
   4-(cytidine 5'-diphospho)-2-C-methyl-D-erythritol + ATP → 2-phospho-4-(cytidine 5'-diphospho)-2-C-methyl-D-erythritol + ADP + H+  (cytosol)
   Genes: WP_013839614.1

10. 2-C-methyl-D-erythritol 2,4-cyclodiphosphate synthase, EC 4.6.1.12
   2-phospho-4-(cytidine 5'-diphospho)-2-C-methyl-D-erythritol → 2-C-methyl-D-erythritol 2,4-cyclodiphosphate + CMP  (cytosol)
   Genes: WP_013839720.1

11. 2C-methyl-D-erythritol 2,4 cyclodiphosphate dehydratase
   2-C-methyl-D-erythritol 2,4-cyclodiphosphate + NADH → 1-hydroxy-2-methyl-2-(E)-butenyl 4-diphosphate + H2O + NAD+  (cytosol)
   Genes: WP_041295205.1

12. 1-hydroxy-2-methyl-2-(E)-butenyl 4-diphosphate reductase (dmpp), EC 1.17.1.2
   H+ + 1-hydroxy-2-methyl-2-(E)-butenyl 4-diphosphate + NADH → Dimethylallyl diphosphate + H2O + NAD+  (cytosol)
   Genes: WP_013838085.1 or WP_013838625.1

13. Dimethylallyltranstransferase, EC 2.5.1.1
   Dimethylallyl diphosphate + Isopentenyl diphosphate → Geranyl diphosphate + Diphosphate  (cytosol)
   Genes: WP_013837778.1 or WP_013838948.1

14. Geranyltranstransferase, EC 2.5.1.10
   Geranyl diphosphate + Isopentenyl diphosphate → Farnesyl diphosphate + Diphosphate  (cytosol)
   Genes: WP_013837778.1 or WP_013839561.1

15. Octaprenyl pyrophosphate synthase, EC 2.5.1.90
   Farnesyl diphosphate + 5 Isopentenyl diphosphate → All-trans-Octaprenyl diphosphate + 5 Diphosphate  (cytosol)
   Genes: WP_013837778.1 or WP_013838948.1

16. 1,4-dihydroxy-2-naphthoate octaprenyltransferase
   1,4-Dihydroxy-2-naphthoate + All-trans-Octaprenyl diphosphate → 2-Demethylmenaquinone 8 + CO2 + H+ + Diphosphate  (cytosol)
   Genes: WP_013837753.1

17. S-adenosylmethione:2-demethylmenaquinone methyltransferase
   2-Demethylmenaquinone 8 + S-Adenosyl-L-methionine → S-Adenosyl-L-homocysteine + H+ + Menaquinone 8  (cytosol)
   Genes: WP_013839309.1

18. L-aspartate oxidase
   L-Aspartate + Menaquinone 8 → H+ + Iminoaspartate + Menaquinol 8  (cytosol)
   Genes: WP_013839740.1

19. Quinolinate synthase, EC 2.5.1.72
   Dihydroxyacetone phosphate + Iminoaspartate → 2 H2O + Phosphate + Quinolinate  (cytosol)
   Genes: WP_013838973.1

20. Nicotinate-nucleotide diphosphorylase (carboxylating), EC 2.4.2.19
   2 H+ + 5-Phospho-alpha-D-ribose 1-diphosphate + Quinolinate → CO2 + Nicotinate D-ribonucleotide + Diphosphate  (cytosol)
   Genes: WP_013839739.1

21. Isopentenyl-diphosphate D-isomerase, EC 5.3.3.2
   Isopentenyl diphosphate ⇌ Dimethylallyl diphosphate  (cytosol)
   Genes: WP_013839818.1 or WP_013839959.1

22. 1-hydroxy-2-methyl-2-(E)-butenyl 4-diphosphate reductase (ipdp), EC 1.17.1.2
   H+ + 1-hydroxy-2-methyl-2-(E)-butenyl 4-diphosphate + NADH → H2O + Isopentenyl diphosphate + NAD+  (cytosol)
   Genes: WP_013838085.1 or WP_013838625.1

23. Pyridoxine 5'-phosphate synthase
   1-deoxy-D-xylulose 5-phosphate + NAD+ + O-Phospho-4-hydroxy-L-threonine → CO2 + H+ + 2 H2O + NADH + Pyridoxine 5'-phosphate + Phosphate  (cytosol)

24. Pyridoxine 5'-phosphate oxidase, EC 1.4.3.5
   O2 + Pyridoxine 5'-phosphate → Hydrogen peroxide + Pyridoxal 5'-phosphate  (cytosol)
   Genes: WP_013839146.1

25. Thiazole phosphate synthesis
   ATP + L-Cysteine + 1-deoxy-D-xylulose 5-phosphate + L-Tyrosine → 4-Methyl-5-(2-phosphoethyl)-thiazole + L-Alanine + AMP + CO2 + H+ + H2O + Diphosphate + 4-Hydroxy-benzyl alcohol  (cytosol)
   Genes: WP_013837911.1 or WP_041294765.1

26. Thiamine-phosphate diphosphorylase, EC 2.5.1.3
   2-Methyl-4-amino-5-hydroxymethylpyrimidine diphosphate + 4-Methyl-5-(2-phosphoethyl)-thiazole + H+ → Diphosphate + Thiamin monophosphate  (cytosol)
   Genes: WP_013837910.1

27. Thiamine-phosphate kinase, EC 2.7.4.16
   ATP + Thiamin monophosphate → ADP + Thiamine diphosphate  (cytosol)
   Genes: WP_013839217.1

28. 2-oxoglutarate decarboxylase, EC 4.1.1.71
   2-Oxoglutarate + H+ + Thiamine diphosphate → CO2 + Succinate semialdehyde-thiamin diphosphate anion  (cytosol)
   Genes: WP_013837758.1

29. 2-succinyl-6-hydroxy-2,4-cyclohexadiene 1-carboxylate synthase
   Isochorismate + Succinate semialdehyde-thiamin diphosphate anion → 2-Succinyl-6-hydroxy-2,4-cyclohexadiene-1-carboxylate + Pyruvate + Thiamine diphosphate  (cytosol)
   Genes: WP_013837758.1

30. O-succinylbenzoate-CoA synthase, EC 4.2.1.113
   2-Succinyl-6-hydroxy-2,4-cyclohexadiene-1-carboxylate → H2O + O-Succinylbenzoate  (cytosol)
   Genes: WP_013837757.1

31. O-succinylbenzoate-CoA ligase, EC 6.2.1.26
   ATP + CoA + O-Succinylbenzoate → AMP + Diphosphate + O-Succinylbenzoyl-CoA  (cytosol)
   Genes: WP_013837625.1 or WP_013837754.1

32. Naphthoate synthase, EC 4.1.3.36
   O-Succinylbenzoyl-CoA → CoA + 1,4-Dihydroxy-2-naphthoate  (cytosol)
   Genes: WP_013837755.1

33. Thiamin pyrophosphatase, EC 3.6.1.15
   H2O + Thiamine diphosphate → H+ + Phosphate + Thiamin monophosphate  (cytosol)
   Genes: WP_041294935.1

34. Glutamyl-tRNA synthetase, EC 6.1.1.24
   ATP + L-Glutamate + TRNA (Glu) → AMP + L-Glutamyl-tRNA(Glu) + Diphosphate  (cytosol)
   Genes: WP_081474858.1

35. Glutamyl-tRNA reductase, EC 1.2.1.70
   L-Glutamyl-tRNA(Glu) + H+ + NADPH → L-Glutamate 1-semialdehyde + NADP+ + TRNA (Glu)  (cytosol)
   Genes: WP_013839933.1

36. Glutamate-1-semialdehyde aminotransferase, EC 5.4.3.8
   L-Glutamate 1-semialdehyde ⇌ 5-Amino-4-oxopentanoate  (cytosol)
   Genes: WP_013839939.1

37. Porphobilinogen synthase, EC 4.2.1.24
   2 5-Amino-4-oxopentanoate → H+ + 2 H2O + Porphobilinogen  (cytosol)
   Genes: WP_013839938.1

38. Hydroxymethylbilane synthase, EC 4.3.1.8
   H2O + 4 Porphobilinogen → Hydroxymethylbilane + 4 Ammonium  (cytosol)
   Genes: WP_013839936.1

39. Uroporphyrinogen-III synthase, EC 4.2.1.75
   Hydroxymethylbilane → H2O + Uroporphyrinogen III  (cytosol)
   Genes: WP_013839937.1 or WP_041294868.1

40. Uroporphyrinogen methyltransferase, EC 2.1.1.107
   2 S-Adenosyl-L-methionine + Uroporphyrinogen III → 2 S-Adenosyl-L-homocysteine + Dihydrosirohydrochlorin + H+  (cytosol)
   Genes: WP_013837927.1 or WP_041294868.1

41. Sirohydrochlorin dehydrogenase (NAD), EC 1.3.1.76
   Dihydrosirohydrochlorin + NAD+ → H+ + NADH + Sirohydrochlorin  (cytosol)
   Genes: WP_013837927.1

42. Sirohydrochlorin ferrochelatase, EC 4.99.1.4
   Fe2+ + Sirohydrochlorin → 3 H+ + Siroheme  (cytosol)
   Genes: WP_013837927.1

43. SHCHD3
   Dihydrosirohydrochlorin + NAD+ → H+ + NADH + Sirohydrochlorin 2  (cytosol)
   Genes: WP_013837927.1

44. Uroporphyrinogen decarboxylase (uroporphyrinogen III), EC 4.1.1.37
   4 H+ + Uroporphyrinogen III → 4 CO2 + Coproporphyrinogen III  (cytosol)
   Genes: WP_013839934.1

45. Coproporphyrinogen oxidase (O2 required), EC 1.3.3.3
   Coproporphyrinogen III + 2 H+ + O2 → 2 CO2 + 2 H2O + Protoporphyrinogen IX  (cytosol)
   Genes: WP_013839115.1

46. Protoporphyrinogen oxidase (aerobic), EC 1.3.3.4
   1.5 O2 + Protoporphyrinogen IX → 3 H2O + Protoporphyrin  (cytosol)
   Genes: WP_013839420.1 or WP_013839935.1

47. Ferrochelatase, EC 4.99.1.1
   Fe2+ + Protoporphyrin → 2 H+ + Protoheme  (cytosol)
   Genes: WP_013839555.1

48. O-Phospho-4-hydroxy-L-threonine:2-oxoglutarate aminotransferase, EC 2.6.1.52
   L-Glutamate + 2-Oxo-3-hydroxy-4-phosphobutanoate ⇌ 2-Oxoglutarate + O-Phospho-4-hydroxy-L-threonine  (cytosol)
   Genes: WP_013839677.1

49. 4-Hydroxy-L-threonine synthase, EC 4.2.3.1
   H2O + O-Phospho-4-hydroxy-L-threonine → 4-Hydroxy-L-threonine + Phosphate  (cytosol)
   Genes: WP_013839425.1

50. 4-Hydroxy-L-threonine kinase, EC 2.7.1
   4-Hydroxy-L-threonine + ATP → ADP + H+ + O-Phospho-4-hydroxy-L-threonine  (cytosol)

51. S-adenosylmethione:2-demthylmenaquinole methyltransferase (menaquinone 8), EC 2.1.1.163
   2-Demethylmenaquinol 8 + S-Adenosyl-L-methionine → S-Adenosyl-L-homocysteine + H+ + Menaquinol 8  (cytosol)
   Genes: WP_013838624.1

52. 4-amino-2-methyl-5-phosphomethylpyrimidine synthetase
   5-amino-1-(5-phospho-D-ribosyl)imidazole + H2O → 4-Amino-2-methyl-5-phosphomethylpyrimidine + 2 Formate + 4 H+  (cytosol)
   Genes: WP_013837802.1

53. Phosphomethylpyrimidine kinase, EC 2.7.4.7
   4-Amino-2-methyl-5-phosphomethylpyrimidine + ATP → 2-Methyl-4-amino-5-hydroxymethylpyrimidine diphosphate + ADP  (cytosol)
   Genes: WP_013838672.1 or WP_013839988.1

54. 2-Methyl-4-amino-5-hydroxymethylpyrimidine diphosphatase
   2-Methyl-4-amino-5-hydroxymethylpyrimidine diphosphate + H2O → 4-Amino-2-methyl-5-phosphomethylpyrimidine + H+ + Phosphate  (cytosol)
   Genes: WP_041294935.1

55. 4-amino-2-methyl-5-phosphomethylpyrimidine synthetase
   5-amino-1-(5-phospho-D-ribosyl)imidazole + H2O + NAD+ → 4-Amino-2-methyl-5-phosphomethylpyrimidine + 2 Formate + 3 H+ + NADH  (cytosol)
   Genes: WP_013837802.1

56. Aspartate 1-decarboxylase, EC 4.1.1.15
   L-Aspartate + H+ → Beta-Alanine + CO2  (cytosol)
   Genes: WP_013837803.1 or WP_081474922.1

57. Pantothenate synthase, EC 6.3.2.1
   Beta-Alanine + ATP + (R)-Pantoate → AMP + H+ + (R)-Pantothenate + Diphosphate  (cytosol)
   Genes: WP_013839742.1

58. Pantothenate kinase, EC 2.7.1.33
   ATP + (R)-Pantothenate → D-4'-Phosphopantothenate + ADP + H+  (cytosol)
   Genes: WP_013837874.1

59. Phosphopantothenate-cysteine ligase, EC 6.3.2.5
   D-4'-Phosphopantothenate + CTP + L-Cysteine → N-((R)-4-Phosphopantothenoyl)-L-cysteine + CMP + H+ + Diphosphate  (cytosol)
   Genes: WP_013838745.1

60. Phosphopantothenoylcysteine decarboxylase, EC 4.1.1.36
   N-((R)-4-Phosphopantothenoyl)-L-cysteine + H+ → CO2 + Pantetheine 4'-phosphate  (cytosol)
   Genes: WP_013838745.1

61. Pantetheine-phosphate adenylyltransferase, EC 2.7.7.3
   ATP + H+ + Pantetheine 4'-phosphate → Dephospho-CoA + Diphosphate  (cytosol)
   Genes: WP_013839211.1

62. Dephospho-CoA kinase, EC 2.7.1.24
   ATP + Dephospho-CoA → ADP + CoA + H+  (cytosol)
   Genes: WP_013838627.1

63. L-aspartate oxidase
   L-Aspartate + Ubiquinone-8 → H+ + Iminoaspartate + Ubiquinol-8  (cytosol)
   Genes: WP_013839740.1

64. L-aspartate oxidase, EC 1.5.99
   L-Aspartate + Fumarate → H+ + Iminoaspartate + Succinate  (cytosol)
   Genes: WP_013839740.1

65. L-aspartate oxidase, EC 1.4.3.16
   L-Aspartate + O2 → H+ + Hydrogen peroxide + Iminoaspartate  (cytosol)
   Genes: WP_013839740.1

66. 3,4-Dihydroxy-2-butanone-4-phosphate synthase, EC 4.1.99.12
   D-Ribulose 5-phosphate → 3,4-dihydroxy-2-butanone 4-phosphate + Formate + H+  (cytosol)

67. Riboflavin synthase, EC 2.5.1.78
   4-(1-D-Ribitylamino)-5-aminouracil + 3,4-dihydroxy-2-butanone 4-phosphate → 6,7-Dimethyl-8-(1-D-ribityl)lumazine + 2 H2O + Phosphate  (cytosol)
   Genes: WP_013838660.1 and WP_013838662.1

68. Riboflavin synthase, EC 2.5.1.9
   2 6,7-Dimethyl-8-(1-D-ribityl)lumazine → 4-(1-D-Ribitylamino)-5-aminouracil + Riboflavin  (cytosol)
   Genes: WP_013838660.1 and WP_013838662.1

69. Riboflavin kinase, EC 2.7.1.26
   ATP + Riboflavin → ADP + FMN + H+  (cytosol)
   Genes: WP_013838383.1 or WP_013838596.1

70. FMN adenylyltransferase, EC 2.7.7.2
   ATP + FMN + H+ → FAD + Diphosphate  (cytosol)
   Genes: WP_013838383.1

71. FMN reductase, EC 1.5.1.42
   FMN + H+ + NADH → Reduced FMN + NAD+  (cytosol)
   Genes: WP_013838700.1

72. Erythrose 4-phosphate dehydrogenase, EC 1.2.1.72
   D-Erythrose 4-phosphate + H2O + NAD+ ⇌ 4-Phospho-D-erythronate + 2 H+ + NADH  (cytosol)

73. Erythronate 4-phosphate (4per) dehydrogenase, EC 1.1.1.290
   4-Phospho-D-erythronate + NAD+ ⇌ H+ + NADH + 2-Oxo-3-hydroxy-4-phosphobutanoate  (cytosol)

74. Glutathione oxidoreductase, EC 1.8.1.7
   Oxidized glutathione + H+ + NADPH ⇌ 2 Reduced glutathione + NADP+  (cytosol)

75. Glutathione hydralase (periplasmic), EC 3.4.19, 3.4.19.13
   Reduced glutathione + H2O → Cys-Gly + L-Glutamate  (periplasm)
   Genes: WP_013837274.1

76. GTP cyclohydrolase I, EC 3.5.4.16
   GTP + H2O → 2-Amino-4-hydroxy-6-(erythro-1,2,3-trihydroxypropyl)dihydropteridine triphosphate + Formate + H+  (cytosol)
   Genes: WP_049788482.1

77. Dihydroneopterin triphosphate pyrophosphatase, EC 3.6.1.67
   2-Amino-4-hydroxy-6-(erythro-1,2,3-trihydroxypropyl)dihydropteridine triphosphate + H2O → Dihydroneopterin monophosphate + H+ + Diphosphate  (cytosol)
   Genes: WP_013837272.1 or WP_013838471.1 or WP_013838521.1 or WP_013838802.1 or WP_013839801.1

78. Dihydroneopterin monophosphate dephosphorylase, EC 3.6.1.-
   Dihydroneopterin monophosphate + H2O → Dihydroneopterin + Phosphate  (cytosol)
   Genes: WP_013837589.1 or WP_013838471.1

79. Dihydroneopterin aldolase reversible, EC 4.1.2.25
   Dihydroneopterin ⇌ 6-hydroxymethyl dihydropterin + Glycolaldehyde  (cytosol)

80. 6-hydroxymethyl-dihydropterin pyrophosphokinase, EC 2.7.6.3
   6-hydroxymethyl dihydropterin + ATP → 6-hydroxymethyl-dihydropterin pyrophosphate + AMP + H+  (cytosol)
   Genes: WP_013839747.1

81. GTP cyclohydrolase II (25drapp), EC 3.5.4.25
   GTP + 3 H2O → 2,5-Diamino-6-(ribosylamino)-4-(3H)-pyrimidinone 5'-phosphate + Formate + 2 H+ + Diphosphate  (cytosol)

82. Diaminohydroxyphosphoribosylaminopryrimidine deaminase (25drapp), EC 3.5.4.26
   2,5-Diamino-6-(ribosylamino)-4-(3H)-pyrimidinone 5'-phosphate + H+ + H2O → 5-Amino-6-(5'-phosphoribosylamino)uracil + Ammonium  (cytosol)
   Genes: WP_013838659.1

83. 5-amino-6-(5-phosphoribosylamino)uracil reductase, EC 1.1.1.193
   5-Amino-6-(5'-phosphoribosylamino)uracil + H+ + NADPH → 5-Amino-6-(5'-phosphoribitylamino)uracil + NADP+  (cytosol)
   Genes: WP_013838890.1

84. Pyrimidine phosphatase, EC 3.1.3.-
   5-Amino-6-(5'-phosphoribitylamino)uracil + H2O → 4-(1-D-Ribitylamino)-5-aminouracil + Phosphate  (cytosol)

85. GTP diphosphokinase, EC 2.7.6.5
   ATP + GTP → AMP + Guanosine 3'-diphosphate 5'-triphosphate + H+  (cytosol)
   Genes: WP_013838792.1

86. Guanosine 3'-diphosphate 5'-triphosphate 3'-diphosphatase, EC 3.1.7.2
   Guanosine 3'-diphosphate 5'-triphosphate + H2O → GTP + Diphosphate  (cytosol)

87. Hydroxymethylpyrimidine kinase (ATP), EC 2.7.1.49
   4-Amino-5-hydroxymethyl-2-methylpyrimidine + ATP → 4-Amino-2-methyl-5-phosphomethylpyrimidine + ADP + H+  (cytosol)
   Genes: WP_013838672.1 or WP_013839988.1

88. Isochorismate synthase, EC 5.4.4.2
   Chorismate ⇌ Isochorismate  (cytosol)
   Genes: WP_013837760.1

89. 3-methyl-2-oxobutanoate hydroxymethyltransferase, EC 2.1.2.11
   3-Methyl-2-oxobutanoate + H2O + 5,10-Methylenetetrahydrofolate → 2-Dehydropantoate + 5,6,7,8-Tetrahydrofolate  (cytosol)
   Genes: WP_013839005.1

90. 2-dehydropantoate 2-reductase, EC 1.1.1.169
   2-Dehydropantoate + H+ + NADPH → NADP+ + (R)-Pantoate  (cytosol)
   Genes: WP_013839151.1 or WP_013839293.1

91. NAD diphosphatase, EC 3.6.1.9
   H2O + NAD+ → AMP + 2 H+ + NMN  (cytosol)
   Genes: WP_013838007.1 or WP_013839321.1

92. NMN nucleosidase, EC 3.2.2.14
   H2O + NMN → H+ + Nicotinamide + Alpha-D-Ribose 5-phosphate  (cytosol)

93. Nicotinamidase, EC 3.5.1.19
   H2O + Nicotinamide → Nicotinate + Ammonium  (cytosol)
   Genes: WP_013839623.1

94. Nicotinic acid mononucleotide pyrophosphorylase, EC 6.3.4.21
   ATP + H2O + Nicotinate + 5-Phospho-alpha-D-ribose 1-diphosphate → ADP + Nicotinate D-ribonucleotide + Phosphate + Diphosphate  (cytosol)
   Genes: WP_013838199.1

95. NAD kinase, EC 2.7.1.23
   ATP + NAD+ → ADP + H+ + NADP+  (cytosol)
   Genes: WP_013838514.1

96. Hypothetical enyme, EC 3.1.3.74
   H2O + Pyridoxamine 5'-phosphate → Phosphate + Pyridoxamine  (cytosol)
   Genes: WP_013837249.1 or WP_041295020.1

97. Pyridoxamine kinase, EC 2.7.1.35
   ATP + Pyridoxamine → ADP + H+ + Pyridoxamine 5'-phosphate  (cytosol)